A KEGG organism pathway
Organism: Corynebacterium glutamicum ATCC 21831 (Prokaryotes > Bacteria > Actinomycetota > Corynebacterium)
Derived from the reference map by orthology, which does not show that the pathway is active here.

## Reaction sequence 1 (genes listed for only part of it)
1) L-Glutamate => 4-Aminobutanoate. Reaction R00261. No gene is listed for this step.
2) 4-Aminobutanoate <=> Succinate semialdehyde. 4-Aminobutanoate + 2-Oxoglutarate <=> Succinate semialdehyde + L-Glutamate (R01648, EC 2.6.1.19). Catalysed by 4-aminobutyrate aminotransferase / (S)-3-amino-2-methylpropionate transaminase / 5-aminovalerate transaminase: AR0_02970.
3) Succinate semialdehyde => Succinate. Succinate semialdehyde + NAD+ + H2O <=> Succinate + NADH + H+ (R00713, EC 1.2.1.16). Catalysed by succinate-semialdehyde dehydrogenase / glutarate-semialdehyde dehydrogenase: AR0_02975, AR0_00530, gabD2 (AR0_13155). Alternatively: Succinate semialdehyde + NADP+ + H2O <=> Succinate + NADPH + H+ (R00714, EC 1.2.1.16, 1.2.1.79). Catalysed by succinate-semialdehyde dehydrogenase / glutarate-semialdehyde dehydrogenase: AR0_02975, AR0_00530, gabD2.

## Further reactions
Acetyl-CoA <=> Acetoacetyl-CoA. 2 Acetyl-CoA <=> CoA + Acetoacetyl-CoA (R00238, EC 2.3.1.9). Catalysed by acetyl-CoA C-acetyltransferase: AR0_11455, AR0_06325.
Acetoacetate <=> Acetoacetyl-CoA. Succinyl-CoA + Acetoacetate <=> Succinate + Acetoacetyl-CoA (R00410, EC 2.8.3.5). Catalysed by 3-oxoacid CoA-transferase subunit A: AR0_11445, AR0_06315; 3-oxoacid CoA-transferase subunit B: AR0_11440, AR0_06320.
Succinate <=> Fumarate. Quinone + Succinate <=> Hydroquinone + Fumarate (R02164, EC 1.3.5.1). Catalysed by succinate dehydrogenase flavoprotein subunit: sdhA (AR0_02390); succinate dehydrogenase iron-sulfur subunit: AR0_02395; succinate dehydrogenase cytochrome b subunit: AR0_02385.
Pyruvate => (S)-2-Acetolactate. (S)-2-Acetolactate + CO2 <=> 2 Pyruvate (R00226, EC 2.2.1.6). Catalysed by acetolactate synthase I/II/III large subunit: AR0_06850; acetolactate synthase I/III small subunit: AR0_06855.
(R)-Acetoin <=> (R,R)-Butane-2,3-diol. (R,R)-Butane-2,3-diol + NAD+ <=> (R)-Acetoin + NADH + H+ (R02946, EC 1.1.1.4). Catalysed by meso-butanediol dehydrogenase / (S,S)-butanediol dehydrogenase / diacetyl reductase: AR0_12965.
Diacetyl => (R)-Acetoin. (R)-Acetoin + NAD+ <=> Diacetyl + NADH + H+ (R02855, EC 1.1.1.303). Catalysed by meso-butanediol dehydrogenase / (S,S)-butanediol dehydrogenase / diacetyl reductase: AR0_12965.
Diacetyl => (S)-Acetoin. Diacetyl + NADH + H+ <=> (S)-Acetoin + NAD+ (R09078, EC 1.1.1.304). Catalysed by meso-butanediol dehydrogenase / (S,S)-butanediol dehydrogenase / diacetyl reductase: AR0_12965.
(S)-Acetoin <=> (S,S)-Butane-2,3-diol. (S,S)-Butane-2,3-diol + NAD+ <=> (S)-Acetoin + NADH + H+ (R03707, EC 1.1.1.76). Catalysed by meso-butanediol dehydrogenase / (S,S)-butanediol dehydrogenase / diacetyl reductase: AR0_12965.
(S)-3-Hydroxybutanoyl-CoA <=> Acetoacetyl-CoA. (S)-3-Hydroxybutanoyl-CoA + NADP+ <=> Acetoacetyl-CoA + NADPH + H+ (R01976, EC 1.1.1.157). Catalysed by 3-hydroxybutyryl-CoA dehydrogenase: AR0_03330.
Succinyl-CoA <=> Succinate. Succinyl-CoA + Acetate <=> Acetyl-CoA + Succinate (R10343, EC 2.8.3.18). Catalysed by succinyl-CoA:acetate CoA-transferase: AR0_12360, AR0_03090.
meso-2,3-Butanediol <=> (R)-Acetoin. meso-2,3-Butanediol + NAD+ <=> (R)-Acetoin + NADH + H+ (R10505, EC 1.1.1.-). Catalysed by meso-butanediol dehydrogenase / (S,S)-butanediol dehydrogenase / diacetyl reductase: AR0_12965.

## Compounds on the reference map, across all species
Pyruvate; Acetyl-CoA; L-Glutamate; 2-Oxoglutarate; Succinate; Succinyl-CoA; Fumarate; Methanol; Butanoyl-CoA; Acetoacetate; Acetone; Succinate semialdehyde; Butanoic acid; Acetoacetyl-CoA; 4-Aminobutanoate; (S)-3-Hydroxy-3-methylglutaryl-CoA; (R)-Malate; Diacetyl; (R)-Acetoin; Crotonoyl-CoA; 4-Hydroxybutanoic acid; (R)-3-Hydroxybutanoate; (S)-3-Hydroxybutanoyl-CoA; Maleic acid; Butanal; (S)-Acetoin; Propan-2-ol; Vinylacetyl-CoA; Glutaconyl-1-CoA; Butanoylphosphate; 2-Hydroxyglutarate; (R,R)-Butane-2,3-diol; (S,S)-Butane-2,3-diol; 2-Hydroxyglutaryl-CoA; (R)-3-Hydroxybutanoyl-CoA; (R)-3-((R)-3-Hydroxybutanoyloxy)butanoate; (S)-2-Acetolactate; 1-Butanol; Poly-beta-hydroxybutyrate; 3-Butynoate; 3-Butyn-1-al; 3-Butyn-1-ol; 4-Hydroxybutyryl-CoA; Methyl acetate; meso-2,3-Butanediol; Propane; Butane

This pathway is Butanoate metabolism - Corynebacterium glutamicum ATCC 21831.
KEGG pathway cgj00650
Class: Metabolism > Carbohydrate metabolism

## Related pathways
Glycolysis / Gluconeogenesis; Citrate cycle (TCA cycle); Alanine, aspartate and glutamate metabolism; Arginine and proline metabolism; Pyruvate metabolism; Vitamin B6 metabolism
